Phenylalanine metabolism in an organism or community that the file does not name
Subsystem of tarmodelspombe (hongzhonglu/AlphaGEM), a genome-scale metabolic model of an organism or community that the file does not name. It holds 8 reactions and 27 genes.

reaction | equation | compartment | EC | gene rule | PMID
aldehyde dehydrogenase (2-phenylethanol, NAD) | H+ + NADH + phenylacetaldehyde => 2-phenylethanol + NAD | mitochondrion | 1.1.1.1 | Q09669 or P78870 or O94564 or Q9P6I8 or O42909 or O74822 or Q9P7F4 or Q9C0Y6 or O74540 or P36624 or Q10488 or P00332 or O74489 | 12499363
phenylpyruvate decarboxylase | H+ + keto-phenylpyruvate => carbon dioxide + phenylacetaldehyde | cytosol | 4.1.1.43 | Q09737 or Q92345 or Q9P7P6 or Q9Y7M1 or O42873 | 12902239
aldehyde dehydrogenase (2-phenylethanol, NAD) | H+ + NADH + phenylacetaldehyde => 2-phenylethanol + NAD | cytosol | 1.1.1.-, 1.1.1.1, 1.1.1.284 | P78870 or O94564 or Q9P6I8 or O42909 or O74822 or Q9P7F4 or Q9C0Y6 or O74540 or P36624 or Q10488 or P00332 or O74489 | 12702265
aldehyde dehydrogenase (2-phenylethanol, NADP) | H+ + NADPH + phenylacetaldehyde => 2-phenylethanol + NADP(+) | cytosol | 1.1.1.2 | O74540 or P78870 or O94564 or Q9P6I8 or O42909 or O74822 or Q9C0Y6 or Q9P7F4 or P36624 or Q10488 or P00332 or O74489 | 11742541, 12423374
aldehyde dehydrogenase (phenylacetaldehyde, NAD) | H2O + NAD + phenylacetaldehyde => 2 H+ + NADH + phenylacetic acid | cytosol | 1.2.1.3 | O59808 or Q9UTM8 or O74766 or Q9URW9 or O14293 | 8801420
2-phenylacetamide amidohydrolase | H2O + 2-Phenylacetamide <=> ammonium + phenylacetic acid | cytosol | 3.5.1.4 | Q8TFF9 or O59805 | -
R06790 | H+ + phenylacetic acid => 4-hydroxyphenyl acetate | cytosol | - | - | -
D-amino-acid N-acetyltransferase HPA3 (DNT) (EC 2.3.1.36) (EC 2.3.1.48) (Histone and other protein acetyltransferase 3) | acetyl-CoA + [protein]-L-lysine <=> coenzyme A + H+ + [protein]-N(6)-acetyl-L-lysine | cytosol | 2.3.1.36, 2.3.1.48 | Q10081 or P79081 | -

Genes: P78870, O94564, Q9P6I8, O42909, O74822, Q9P7F4, Q9C0Y6, O74540, P36624, Q10488, P00332, O74489, Q09669, O59808, Q9UTM8, O74766, Q9URW9, O14293, Q09737, Q92345, Q9P7P6, Q9Y7M1, O42873, Q8TFF9, O59805, Q10081, P79081